Bile acid metabolism in Escherichia coli DEC10B
Subsystem of AGORA2 Escherichia coli DEC10B, a genome-scale metabolic model of Escherichia coli DEC10B, version 2.01. It holds 6 reactions and 2 genes.

- Cholate + NAD+ <=> 3alpha,12alpha-Dihydroxy-7-oxo-5beta-cholanate + H+ + NADH in the cytosol. 7-alpha-hydroxysteroid dehydrogenase, no gene assigned.
- Cholate [periplasm] + NAD+ [cytosol] <=> 3alpha,12alpha-Dihydroxy-7-oxo-5beta-cholanate [periplasm] + H+ [cytosol] + NADH [cytosol]. 7-alpha hydroxysteroid dehydrogenase, NAD+ dependent, cholate specific, periplasmatic, no gene assigned.
- chenodeoxycholate [periplasm] + NAD+ [cytosol] <=> 7-Dehydrochenodeoxycholate [periplasm] + H+ [cytosol] + NADH [cytosol]. 7-alpha hydroxysteroid dehydrogenase, NAD+ dependent, chenodeoxycholate specific, periplasmatic, no gene assigned.
- Glycodeoxycholic Acid + H2O => deoxycholic acid + Glycine + H+ in the periplasm. Glycodeoxycholate hydrolysis by bile salt hydrolase (EC 3.5.1.24), periplasmatic, no gene assigned.
- 3alpha,7alpha,12alpha,24-Tetrahydroxy-5beta-cholestanoyl-CoA + NAD+ <=> 3alpha,7alpha,12alpha-trihydroxy-24-oxo-5beta-cholestan-26-oyl-CoA(4-) + H+ + NADH in the cytosol. rxn03289, encoded by BE88_RS25100 or BE88_RS17970.
- H2O + Taurodeoxycholic acid => deoxycholic acid + Taurine in the periplasm. Taurodeoxycholate hydrolysis by bile salt hydrolase (EC 3.5.1.24), periplasmatic, no gene assigned.

Genes: BE88_RS25100, BE88_RS17970